946_or_mb1_mdr_rdr_dp_mb2_lib_bz_fix (JorgeAEP/JorgeEspejel_MasterThesis): Phenylalanine, tyrosine and tryptophan biosynthesis
Organism: an organism or community that the file does not name
5 reactions and 5 genes.
The model file names no subsystems; reactions are grouped by the subsystem or pathway that their identifiers have in BiGG, VMH, KEGG or MetaCyc, so a group may be only a fragment of its pathway.

reaction | equation | compartment | EC | gene rule | PMID
ANS2: Anthranilate synthase 2 | Chorismate + Ammonium -> Anthranilate + H2O + H+ + Pyruvate | cytosol | 4.1.3.27 | DJGOON_02383 or (DJGOON_02381 and DJGOON_02383) | -
AROAT: Prephenate transaminase | L-Glutamate + H+ + Prephenate <-> L-Arogenate + 2-Oxoglutarate | cytosol | - | DJGOON_03965 | -
AROH: L-Arogenate hydro-lyase | L-Arogenate -> CO2 + H2O + L-Phenylalanine | cytosol | 4.2.1.51, 4.2.1.91 | DJGOON_03321 | -
PHER: Phenylalanine racemase | L-Phenylalanine <-> D-phenylalanine | cytosol | - | - | -
QUIDHy: Quinate dehydrogenase  NADP | NADP+ + Quinate <-> 3-Dehydroquinate + H+ + NADPH | cytosol | - | DJGOON_02633 | -